SRR9220022.asm1 (Gibbons-Lab/2021_microbiome_course_data): Xylan Metabolism
Organism: an organism or community that the file does not name
4 reactions and 3 genes.
The model file names no subsystems; reactions are grouped by the subsystem or pathway that their identifiers have in BiGG, VMH, KEGG or MetaCyc, so a group may be only a fragment of its pathway.

reaction | equation | compartment | EC | gene rule | PMID
GLCURS1: Alpha-glucuronidase, de-branching xylan | H2O + Xylan (4 backbone units, 1 glcur side chain) ⇌ D-Glucuronate + Xylotetraose | cytosol | - | k141_1190_12 | -
XYLOS1: Exo-xylosidase | 3 H2O + Xylotetraose ⇌ 4 D-Xylose | cytosol | - | k141_1282_37 or k141_999_49 | -
XYLOS2: Exo-xylosidase | 2 H2O + Xylotriose ⇌ 3 D-Xylose | cytosol | - | k141_1282_37 or k141_999_49 | -
XYLOS3: Exo-xylosidase | H2O + Xylobiose ⇌ 2 D-Xylose | cytosol | - | k141_1282_37 or k141_999_49 | -

Genes: k141_1190_12, k141_1282_37, k141_999_49